A KEGG organism pathway
Organism: Serratia plymuthica 4Rx13 (Prokaryotes > Bacteria > Enterobacteria > Serratia)
The steps and any description are KEGG's general ones. This genome's genes are matched to them by orthology.

## Genes
  ftsY (SOD_c01730): signal recognition particle receptor FtsY [K03110]
  tatA (SOD_c02020): Sec-independent protein translocase protein TatA [K03116]
  tatB (SOD_c02030): Sec-independent protein translocase protein TatB [K03117]
  tatC (SOD_c02040): Sec-independent protein translocase protein TatC [K03118]
  secE (SOD_c02310): preprotein translocase subunit SecE [K03073]
  secG (SOD_c03600): protein-export membrane protein SecG [K03075]
  secM (SOD_c06350): secretion monitor [K13301]
  secA (SOD_c06360): protein translocase subunit SecA [K03070; EC 7.4.2.8]
  ffh (SOD_c07220): signal recognition particle protein Ffh [K03106; EC 3.6.5.4]
  yajC (SOD_c09070): UpF0092 membrane protein YajC [K03210]
  secD (SOD_c09080): protein translocase subunit SecD [K03072]
  secF (SOD_c09090): protein translocase subunit SecF [K03074]
  SOD_c10600: twin arginine translocase protein [K03425]
  aprF2 (SOD_c38310): alkaline protease secretion protein AprF [K12340]
  tolC (SOD_c40820): outer membrane protein TolC [K12340]
  shlB2 (SOD_c42900): hemolysin transporter protein ShlB [K11017]
  shlA (SOD_c42910): hemolysin [K11016]
  secY (SOD_c43340): protein translocase subunit SecY [K03076]
  secB (SOD_c46280): protein-export protein SecB [K03071]
  yidC (SOD_c47400): membrane protein insertase YidC [K03217]

## Compounds on the reference map, across all species
ATP

Name of this pathway: Bacterial secretion system - Serratia plymuthica 4Rx13
KEGG pathway srl03070
Class: Environmental Information Processing > Membrane transport

Gram-negative bacteria secrete a wide range of proteins whose functions include biogenesis of organelles, such as pilli and flagella, nutrient acquisition, virulence, and efflux of drugs and other toxins. Six distinct secretion systems have been shown to mediate protein export through the inner and outer membranes of Gram-negative bacteria. These pathways are highly conserved throughout the Gram-negative bacterial species. In Gram-positive bacteria, secreted proteins are commonly translocated across the single membrane by the Sec pathway or the two-arginine (Tat) pathway.
